Inositol phosphate metabolism in Helicobacter pylori GAM250T
Subsystem of AGORA2 Helicobacter pylori GAM250T, a genome-scale metabolic model of Helicobacter pylori GAM250T, version 2.01. It holds 3 reactions and 4 genes.
Reactions are grouped by the subsystem they have in other AGORA2 strains.

1. Inositol-1, 4, 5-Trisphosphate 3-Kinase
   ATP + 1D-myo-inositol 1,4,5-trisphosphate(6-) => ADP + H+ + 1D-myo-inositol 1,3,4,5-tetrakisphosphate(8-)  (cytoplasm)
   Genes: WP_001949946.1 or HMPREF1412_RS05525

2. myo-Inositol-hexakisphosphate 6-phosphohydrolase
   H2O + myo-inositol hexakisphosphate(12-) <=> myo-inositol 1,3,4,5,6-pentakisphosphate(10-) + phosphate  (cytoplasm)
   Genes: HMPREF1412_RS07195

3. ATP:1-phosphatidyl-1D-myo-inositol-4-phosphate 5-phosphotransferase
   ATP + 1-phosphatidyl-1D-myo-inositol 4-phosphate(3-) <=> ADP + H+ + phosphatidylinositol 4,5-bisphosphate  (cytoplasm)
   Genes: WP_001164295.1